Pyrimidine metabolism - Francisella tularensis subsp. tularensis FSC198
KEGG pathway ftf00240
Organism: Francisella tularensis subsp. tularensis FSC198 (Prokaryotes > Bacteria > other Gammaproteobacteria > Francisella)
The steps and any description are KEGG's general ones. This genome's genes are matched to them by orthology.
Class: Metabolism > Nucleotide metabolism

## Pyrimidine deoxyribonucleotide biosynthesis, UDP => dTTP (module M00938, complete in this genome)
Step 1: UDP => dUDP. dUDP + Thioredoxin disulfide + H2O <=> Thioredoxin + UDP (R02018, EC 1.17.4.1). Catalysed by ribonucleoside-diphosphate reductase alpha chain: nrdA (FTF0534c); ribonucleoside-diphosphate reductase beta chain: grxC (FTF0532c).
Step 2: dUDP <=> dUTP. ATP + dUDP <=> ADP + dUTP (R02331, EC 2.7.4.6). Catalysed by nucleoside-diphosphate kinase: ndk (FTF0373c).
Step 3: dUTP => dUMP. dUTP + H2O <=> dUMP + Diphosphate (R02100, EC 3.6.1.23). Catalysed by dUTP diphosphatase: dut (FTF0319).
Step 4: dUMP => dTMP. dUMP + 5,10-Methylenetetrahydrofolate <=> Dihydrofolate + dTMP (R02101, EC 2.1.1.45). Catalysed by thymidylate synthase: thyA (FTF1229).
Step 5: dTMP => dTDP. ATP + dTMP <=> ADP + dTDP (R02094, EC 2.7.4.9). Catalysed by dTMP kinase: nupC2 (FTF0117).
Step 6: dTDP <=> dTTP. ATP + dTDP <=> ADP + dTTP (R02093, EC 2.7.4.6). Catalysed by nucleoside-diphosphate kinase: ndk.

## Pyrimidine ribonucleotide biosynthesis, UMP => UDP/UTP,CDP/CTP (module M00052, complete in this genome)
Step 1: UMP <=> UDP. ATP + UMP <=> ADP + UDP (R00158, EC 2.7.4.22). Catalysed by uridylate kinase: pyrH (FTF0315).
Step 2: UDP <=> UTP. ATP + UDP <=> ADP + UTP (R00156, EC 2.7.4.6). Catalysed by nucleoside-diphosphate kinase: ndk.
Step 3: UTP => CTP. ATP + UTP + Ammonia <=> ADP + Orthophosphate + CTP (R00571, EC 6.3.4.2). Catalysed by CTP synthase: pyrG (FTF0374c). Alternatively: ATP + UTP + L-Glutamine + H2O <=> ADP + Orthophosphate + CTP + L-Glutamate (R00573, EC 6.3.4.2). Catalysed by CTP synthase: pyrG.
Step 4: CTP <=> CDP. ATP + CDP <=> ADP + CTP (R00570, EC 2.7.4.6). Catalysed by nucleoside-diphosphate kinase: ndk.

## Deoxyribonucleotide biosynthesis, ADP/GDP/CDP/UDP => dATP/dGTP/dCTP/dUTP (module M00053, complete in this genome)
Step 1: ADP => dADP. dADP + Thioredoxin disulfide + H2O <=> Thioredoxin + ADP (R02017, EC 1.17.4.1). Catalysed by ribonucleoside-diphosphate reductase alpha chain: nrdA; ribonucleoside-diphosphate reductase beta chain: grxC.
Step 2: dADP => dATP. ATP + dADP <=> ADP + dATP (R01137, EC 2.7.4.6). Catalysed by nucleoside-diphosphate kinase: ndk.
Step 3: New starting compound: GDP => dGDP. dGDP + Thioredoxin disulfide + H2O <=> GDP + Thioredoxin (R02019, EC 1.17.4.1). Catalysed by ribonucleoside-diphosphate reductase alpha chain: nrdA; ribonucleoside-diphosphate reductase beta chain: grxC.
Step 4: dGDP => dGTP. ATP + dGDP <=> ADP + dGTP (R01857, EC 2.7.4.6). Catalysed by nucleoside-diphosphate kinase: ndk.
Step 5: New starting compound: CDP => dCDP. dCDP + Thioredoxin disulfide + H2O <=> Thioredoxin + CDP (R02024, EC 1.17.4.1). Catalysed by ribonucleoside-diphosphate reductase alpha chain: nrdA; ribonucleoside-diphosphate reductase beta chain: grxC.
Step 6: dCDP <=> dCTP. ATP + dCDP <=> ADP + dCTP (R02326, EC 2.7.4.6). Catalysed by nucleoside-diphosphate kinase: ndk.
Step 7: New starting compound: UDP => dUDP. Reaction R02018 (nrdA, grxC), as in step 1 of module M00938.
Step 8: dUDP <=> dUTP. Reaction R02331 (ndk), as in step 2 of module M00938.

## De novo pyrimidine biosynthesis, glutamine (+ PRPP) => UMP (module M00051, partly present)
Step 1: L-Glutamine => Carbamoyl phosphate. 2 ATP + L-Glutamine + HCO3- + H2O <=> 2 ADP + Orthophosphate + L-Glutamate + Carbamoyl phosphate (R00575, EC 6.3.5.5). Catalysed by carbamoyl-phosphate synthase large subunit: carB (FTF1664); carbamoyl-phosphate synthase small subunit: carA (FTF1663).
Step 2: Carbamoyl phosphate => N-Carbamoyl-L-aspartate. Carbamoyl phosphate + L-Aspartate <=> Orthophosphate + N-Carbamoyl-L-aspartate (R01397, EC 2.1.3.2). Catalysed by aspartate carbamoyltransferase catalytic subunit: pyrB (FTF1665).
Step 3: N-Carbamoyl-L-aspartate <=> (S)-Dihydroorotate. (S)-Dihydroorotate + H2O <=> N-Carbamoyl-L-aspartate (R01993, EC 3.5.2.3). Catalysed by dihydroorotase: pyrC (FTF1660c).
Step 4: (S)-Dihydroorotate <=> Orotate. (S)-Dihydroorotate + Quinone <=> Orotate + Hydroquinone (R01868, EC 1.3.5.2). Catalysed by dihydroorotate dehydrogenase: pyrD (FTF1647c).
Step 5: Orotate + 5-Phospho-alpha-D-ribose 1-diphosphate <=> Orotidine 5'-phosphate. Orotidine 5'-phosphate + Diphosphate <=> Orotate + 5-Phospho-alpha-D-ribose 1-diphosphate (R01870, EC 2.4.2.10). Catalysed by orotate phosphoribosyltransferase: pyrE (FTF0437c).
Step 6: Orotidine 5'-phosphate => UMP. Orotidine 5'-phosphate <=> UMP + CO2 (R00965, EC 4.1.1.23). Catalysed by orotidine-5'-phosphate decarboxylase: pyrF (FTF1648c).

## Further reactions
  Uracil => UMP. UMP + Diphosphate <=> Uracil + 5-Phospho-alpha-D-ribose 1-diphosphate (R00966, EC 2.4.2.9). Catalysed by uracil phosphoribosyltransferase: upp (FTF0716).
  Uridine => UMP. ATP + Uridine <=> ADP + UMP (R00964, EC 2.7.1.48). Catalysed by uridine kinase: udk (FTF0702).
  Uridine => UMP. UTP + Uridine <=> UDP + UMP (R00967). Catalysed by uridine kinase: udk.
  Uridine => UMP. GTP + Uridine <=> GDP + UMP (R00968, EC 2.7.1.48). Catalysed by uridine kinase: udk.
  Uridine => UMP. ITP + Uridine <=> IDP + UMP (R00970). Catalysed by uridine kinase: udk.
  Uridine <=> Uracil. Uridine + Orthophosphate <=> Uracil + alpha-D-Ribose 1-phosphate (R01876, EC 2.4.2.3). Catalysed by uridine phosphorylase: udp (FTF1326).
  Uridine => UMP. dGTP + Uridine <=> dGDP + UMP (R01880). Catalysed by uridine kinase: udk.
  Uridine => UMP. dTTP + Uridine <=> dTDP + UMP (R02097). Catalysed by uridine kinase: udk.
  Uridine => UMP. dCTP + Uridine <=> dCDP + UMP (R02327). Catalysed by uridine kinase: udk.
  Uridine => UMP. dUTP + Uridine <=> dUDP + UMP (R02332). Catalysed by uridine kinase: udk.
  dUMP => dUDP. ATP + dUMP <=> ADP + dUDP (R02098, EC 2.7.4.9). Catalysed by dTMP kinase: nupC2.
  Deoxyuridine => dUMP. ATP + Deoxyuridine <=> ADP + dUMP (R02099, EC 2.7.1.21). Catalysed by thymidine kinase: tdk (FTF0621).
  Deoxyuridine <=> Uracil. Deoxyuridine + Orthophosphate <=> Uracil + 2-Deoxy-D-ribose 1-phosphate (R02484, EC 2.4.2.3). Catalysed by uridine phosphorylase: udp.
  Thymidine => dTMP. ATP + Thymidine <=> ADP + dTMP (R01567, EC 2.7.1.21). Catalysed by thymidine kinase: tdk.
  Cytidine => CMP. ATP + Cytidine <=> ADP + CMP (R00513, EC 2.7.1.48). Catalysed by uridine kinase: udk.
  Cytidine => CMP. UTP + Cytidine <=> UDP + CMP (R00516). Catalysed by uridine kinase: udk.
  CMP <=> CDP. ATP + CMP <=> ADP + CDP (R00512, EC 2.7.4.25). Catalysed by CMP/dCMP kinase: cmk (FTF0559c).
  dCMP <=> dCDP. ATP + dCMP <=> ADP + dCDP (R01665, EC 2.7.4.25). Catalysed by CMP/dCMP kinase: cmk.
  2'-Deoxy-5-hydroxymethylcytidine-5'-diphosphate => 2'-Deoxy-5-hydroxymethylcytidine-5'-triphosphate. 2'-Deoxy-5-hydroxymethylcytidine-5'-diphosphate + ATP <=> 2'-Deoxy-5-hydroxymethylcytidine-5'-triphosphate + ADP (R00139, EC 2.7.4.6). Catalysed by nucleoside-diphosphate kinase: ndk.
  Deoxycytidine => Deoxyuridine. Deoxycytidine + H2O <=> Deoxyuridine + Ammonia (R02485, EC 3.5.4.5). Catalysed by cytidine deaminase: cdd (FTF1327).
  dCTP => dUTP. dCTP + H2O <=> dUTP + Ammonia (R02325, EC 3.5.4.13). Catalysed by dCTP deaminase: dcd (FTF0993c).
  Cytidine => CMP. GTP + Cytidine <=> GDP + CMP (R00517, EC 2.7.1.48). Catalysed by uridine kinase: udk.
  Cytidine => CMP. dATP + Cytidine <=> dADP + CMP (R01548). Catalysed by uridine kinase: udk.
  Cytidine => Uridine. Cytidine + H2O <=> Uridine + Ammonia (R01878, EC 3.5.4.5). Catalysed by cytidine deaminase: cdd.
  Cytidine => CMP. dGTP + Cytidine <=> dGDP + CMP (R02091). Catalysed by uridine kinase: udk.
  Cytidine => CMP. dCTP + Cytidine <=> dCDP + CMP (R02371). Catalysed by uridine kinase: udk.
  Cytidine => CMP. dUTP + Cytidine <=> dUDP + CMP (R02372). Catalysed by uridine kinase: udk.

## Compounds on the reference map, across all species
UDP; DNA; RNA; CMP; CTP; L-Glutamine; UTP; Urea; beta-Alanine; UMP; Uracil; CDP; 5-Phospho-alpha-D-ribose 1-diphosphate; Carbamoyl phosphate; Thymine; Thymidine; 3-Oxopropanoate; dCMP; Orotate; Uridine; (S)-Dihydroorotate; dTDP; dTMP; dUMP; Cytosine; Malonate; 5,6-Dihydrouracil; N-Carbamoyl-L-aspartate; dCTP; dTTP; dUTP; Cytidine; Deoxyuridine; 2-Deoxy-D-ribose 1-phosphate; dCDP; Barbiturate; Deoxycytidine; 3',5'-Cyclic CMP; 3-Hydroxypropanoate; Orotidine 5'-phosphate; Pseudouridine 5'-phosphate; (R)-3-Amino-2-methylpropanoate; dUDP; 3'-UMP; Carbamate; Pseudouridine; Methylmalonate; 2',3'-Cyclic CMP; 2',3'-Cyclic UMP; 5-Methylcytosine; 3-Ureidopropionate; 5-Hydroxymethyldeoxycytidylate; 5-Methylbarbiturate; 3'-CMP; P1,P4-Bis(5'-uridyl) tetraphosphate; 2'-Deoxy-5-hydroxymethylcytidine-5'-diphosphate; 2'-Deoxy-5-hydroxymethylcytidine-5'-triphosphate; 3-Oxo-3-ureidopropanoate; (Z)-3-Ureidoacrylate peracid; (Z)-3-Peroxyaminoacrylate; Aminoacrylate; Ureidoacrylate; 3-Oxo-3-ureidoisobutyrate; (R)-5,6-Dihydrothymine; (R)-3-Ureidoisobutyrate; 3',5'-Cyclic UMP

## Modules complete in this genome
  Pyrimidine ribonucleotide biosynthesis, UMP => UDP/UTP,CDP/CTP (M00052)
  Deoxyribonucleotide biosynthesis, ADP/GDP/CDP/UDP => dATP/dGTP/dCTP/dUTP (M00053)
  Pyrimidine deoxyribonucleotide biosynthesis, UDP => dTTP (M00938)

## Related pathways
  Pentose phosphate pathway; Arginine biosynthesis; Alanine, aspartate and glutamate metabolism; Valine, leucine and isoleucine degradation; beta-Alanine metabolism
